A KEGG organism pathway
Organism: Clostridium beijerinckii ATCC 35702 (Prokaryotes > Bacteria > Clostridia > Clostridium) (part 2 of 2)
Derived from the reference map by orthology, which does not show that the pathway is active here.

Further reactions:
* (S)-3-Hydroxybutanoyl-CoA <=> Acetoacetyl-CoA. (S)-3-Hydroxybutanoyl-CoA + NADP+ <=> Acetoacetyl-CoA + NADPH + H+ (R01976, EC 1.1.1.157). Catalysed by 3-hydroxybutyryl-CoA dehydrogenase: Cbs_0325.
* L-Glutamate <=> L-Glutamine. 2 L-Glutamate + NADP+ <=> L-Glutamine + 2-Oxoglutarate + NADPH + H+ (R00114, EC 1.4.1.13). Catalysed by glutamate synthase (NADPH) large chain: Cbs_4204; glutamate synthase (NADPH) small chain: Cbs_0662, Cbs_1466, Cbs_1830, Cbs_2183, Cbs_4203.
* 4-Aminobutanoate <=> Succinate semialdehyde. 4-Aminobutanoate + 2-Oxoglutarate <=> Succinate semialdehyde + L-Glutamate (R01648, EC 2.6.1.19). Catalysed by 4-aminobutyrate aminotransferase / (S)-3-amino-2-methylpropionate transaminase / 5-aminovalerate transaminase: Cbs_4347.
* L-Glutamate <=> L-Glutamyl-tRNA(Glu). tRNA(Glu) + L-Glutamate + ATP <=> L-Glutamyl-tRNA(Glu) + Diphosphate + AMP (R05578, EC 6.1.1.17). Catalysed by glutamyl-tRNA synthetase: Cbs_1427.
* L-Glutamyl-tRNA(Glu) <=> (S)-4-Amino-5-oxopentanoate. L-Glutamyl-tRNA(Glu) + NADPH + H+ <=> (S)-4-Amino-5-oxopentanoate + tRNA(Glu) + NADP+ (R04109, EC 1.2.1.70). Catalysed by glutamyl-tRNA reductase: hemA (Cbs_1283).
* (S)-4-Amino-5-oxopentanoate <=> 5-Aminolevulinate. 5-Aminolevulinate <=> (S)-4-Amino-5-oxopentanoate (R02272, EC 5.4.3.8). Catalysed by glutamate-1-semialdehyde 2,1-aminomutase: Cbs_1288.
* 5-Aminolevulinate <=> Porphobilinogen. 2 5-Aminolevulinate <=> Porphobilinogen + 2 H2O (R00036, EC 4.2.1.24). Catalysed by porphobilinogen synthase: Cbs_1287.
* Porphobilinogen <=> Hydroxymethylbilane. 4 Porphobilinogen + H2O <=> Hydroxymethylbilane + 4 Ammonia (R00084, EC 2.5.1.61). Catalysed by hydroxymethylbilane synthase: hemC (Cbs_1285).
* Hydroxymethylbilane <=> Uroporphyrinogen III. Hydroxymethylbilane <=> Uroporphyrinogen III + H2O (R03165, EC 4.2.1.75). Catalysed by uroporphyrinogen III methyltransferase / synthase: Cbs_1286.
* Uroporphyrinogen III <=> Precorrin 2. 2 S-Adenosyl-L-methionine + Uroporphyrinogen III <=> 2 S-Adenosyl-L-homocysteine + Precorrin 2 (R03194, EC 2.1.1.107). Catalysed by uroporphyrinogen III methyltransferase / synthase: Cbs_1286.
* 3-Phospho-D-glycerate <=> 3-Phosphonooxypyruvate. 3-Phospho-D-glycerate + NAD+ <=> 3-Phosphonooxypyruvate + NADH + H+ (R01513, EC 1.1.1.95). Catalysed by D-3-phosphoglycerate dehydrogenase / 2-oxoglutarate reductase: Cbs_4927.
* D-Glyceraldehyde 3-phosphate <=> 3-Phospho-D-glycerate. D-Glyceraldehyde 3-phosphate + NADP+ + H2O <=> 3-Phospho-D-glycerate + NADPH + H+ (R01058, EC 1.2.1.9). Catalysed by glyceraldehyde-3-phosphate dehydrogenase (NADP+): Cbs_2282, Cbs_2572.
* Glycerone phosphate <=> Methylglyoxal. Glycerone phosphate <=> Methylglyoxal + Orthophosphate (R01016, EC 4.2.3.3). Catalysed by methylglyoxal synthase: Cbs_0026.
* D-Fructose 6-phosphate <=> D-Fructose 1,6-bisphosphate. Diphosphate + D-Fructose 6-phosphate <=> Orthophosphate + D-Fructose 1,6-bisphosphate (R00764, EC 2.7.1.90). Catalysed by ATP-dependent phosphofructokinase / diphosphate-dependent phosphofructokinase: Cbs_0584, Cbs_0998.
* D-Ribose 5-phosphate <=> 5-Phospho-alpha-D-ribose 1-diphosphate. ATP + D-Ribose 5-phosphate <=> AMP + 5-Phospho-alpha-D-ribose 1-diphosphate (R01049, EC 2.7.6.1). Catalysed by ribose-phosphate pyrophosphokinase: Cbs_0082, Cbs_2076, Cbs_2432.
* D-Lysine <=> 6-Amino-2-oxohexanoate. D-Lysine + 2-Oxo acid <=> 6-Amino-2-oxohexanoate + D-Amino acid (R02851, EC 2.6.1.21). Catalysed by D-alanine transaminase: Cbs_2762.
* L-Serine <=> O-Acetyl-L-serine. L-Serine + Acetyl-CoA <=> O-Acetyl-L-serine + CoA (R00586, EC 2.3.1.30). Catalysed by serine O-acetyltransferase: Cbs_0247, Cbs_0578.
* Hydrogen sulfide + O-Acetyl-L-serine <=> Acetate + L-Cysteine. O-Acetyl-L-serine + Hydrogen sulfide <=> L-Cysteine + Acetate (R00897, EC 2.5.1.47). Catalysed by cysteine synthase: Cbs_0577, Cbs_0630.
* L-Serine <=> 5,10-Methylenetetrahydromethanopterin. L-Serine + 5,6,7,8-Tetrahydromethanopterin <=> 5,10-Methylenetetrahydromethanopterin + Glycine + H2O (R09099, EC 2.1.2.1). Catalysed by glycine hydroxymethyltransferase: glyA.
* 2-Phospho-D-glycerate <=> 3-Phospho-D-glycerate (R01518, EC 5.4.2.11, 5.4.2.12). Catalysed by 2,3-bisphosphoglycerate-dependent phosphoglycerate mutase: Cbs_1759; 2,3-bisphosphoglycerate-independent phosphoglycerate mutase: Cbs_0600; 2,3-bisphosphoglycerate-dependent phosphoglycerate mutase: Cbs_3168.
* alpha-D-Glucose 6-phosphate <=> beta-D-Fructose 6-phosphate (R02740, EC 5.3.1.9). Catalysed by glucose-6-phosphate isomerase: pgi.
* 2-Dehydro-3-deoxy-D-gluconate <=> (4S)-4,6-Dihydroxy-2,5-dioxohexanoate. 2-Dehydro-3-deoxy-D-gluconate + NAD+ <=> (4S)-4,6-Dihydroxy-2,5-dioxohexanoate + NADH + H+ (R01542, EC 1.1.1.127). Catalysed by 2-dehydro-3-deoxy-D-gluconate 5-dehydrogenase: Cbs_0448, Cbs_0460.
* L-Aspartate 4-semialdehyde <=> (2S,4S)-4-Hydroxy-2,3,4,5-tetrahydrodipicolinate. L-Aspartate 4-semialdehyde + Pyruvate <=> (2S,4S)-4-Hydroxy-2,3,4,5-tetrahydrodipicolinate + H2O (R10147, EC 4.3.3.7). Catalysed by 4-hydroxy-tetrahydrodipicolinate synthase: Cbs_1796, Cbs_4776, Cbs_5037.
* Xanthine <=> Urate. Xanthine + NAD+ + H2O <=> Urate + NADH + H+ (R02103, EC 1.17.1.4). Catalysed by xanthine dehydrogenase FAD-binding subunit: Cbs_1986.
* Ammonia <=> L-Glutamine. ATP + L-Glutamate + Ammonia <=> ADP + Orthophosphate + L-Glutamine (R00253, EC 6.3.1.2). Catalysed by glutamine synthetase: Cbs_0444, Cbs_4206.
* 3'-Phosphoadenylyl sulfate <=> Adenylyl sulfate. 3'-Phosphoadenylyl sulfate + H2O <=> Adenylyl sulfate + Orthophosphate (R00508, EC 3.1.3.7). Catalysed by bifunctional oligoribonuclease and PAP phosphatase NrnA: Cbs_1204.
* O-Succinyl-L-homoserine + Hydrogen sulfide <=> L-Homocysteine + Succinate (R01288, EC 2.5.1.48). Catalysed by cystathionine gamma-synthase: Cbs_0239.
* Hydrogen sulfide <=> Sulfite. Sulfite + 3 NADH + 3 H+ <=> Hydrogen sulfide + 3 NAD+ + 3 H2O (R10146). Catalysed by anaerobic sulfite reductase subunit C: Cbs_0785; anaerobic sulfite reductase subunit A: Cbs_0783; anaerobic sulfite reductase subunit B: Cbs_0784.
* Nitrogen <=> Ammonia. 16 ATP + Nitrogen + 8 Reduced ferredoxin + 8 H+ + 16 H2O <=> 16 Orthophosphate + 16 ADP + 8 Oxidized ferredoxin + 2 Ammonia + Hydrogen (R05185, EC 1.18.6.1). Catalysed by nitrogenase molybdenum-iron protein alpha chain: Cbs_0612, Cbs_0620, Cbs_0631, Cbs_2002; nitrogenase iron protein NifH: Cbs_0623, Cbs_1999; nitrogenase molybdenum-iron protein beta chain: Cbs_0613, Cbs_0621, Cbs_0632, Cbs_2003.
* Carbamoyl phosphate <=> Ammonia + CO2. ATP + Ammonia + HCO3- <=> ADP + Carbamoyl phosphate + H2O (R00150, EC 2.7.2.2). Catalysed by carbamate kinase: Cbs_1969.
* D-Glucose 1-phosphate <=> UDP-glucose. UTP + D-Glucose 1-phosphate <=> Diphosphate + UDP-glucose (R00289, EC 2.7.7.9). Catalysed by UTP--glucose-1-phosphate uridylyltransferase: Cbs_1727, Cbs_4618.
* UDP-glucose <=> UDP-glucuronate. UDP-glucose + H2O + 2 NAD+ <=> UDP-glucuronate + 2 NADH + 2 H+ (R00286, EC 1.1.1.22). Catalysed by UDPglucose 6-dehydrogenase: Cbs_4738.
* O-Phospho-L-serine <=> L-Serine. O-Phospho-L-serine + H2O <=> L-Serine + Orthophosphate (R00582, EC 3.1.3.3). Catalysed by phosphoserine phosphatase: Cbs_1719.
* Ethanol <=> Acetaldehyde. Ethanol + NAD+ <=> Acetaldehyde + NADH + H+ (R00754, EC 1.1.1.1). Catalysed by acetaldehyde dehydrogenase / alcohol dehydrogenase: Cbs_0305.
* D-Fructose 1-phosphate <=> Glycerone phosphate. D-Fructose 1-phosphate <=> Glycerone phosphate + D-Glyceraldehyde (R02568, EC 4.1.2.13). Catalysed by fructose-bisphosphate aldolase, class I: Cbs_3039; fructose-bisphosphate aldolase, class II: Cbs_1903, Cbs_4551.
* D-Glucose 1-phosphate <=> alpha-D-Glucose. D-Glucose 1-phosphate + H2O <=> alpha-D-Glucose + Orthophosphate (R00947, EC 3.1.3.10). Catalysed by glucose-1-phosphatase: Cbs_4415.
* alpha-D-Glucose <=> beta-D-Glucose (R01602, EC 5.1.3.3). Catalysed by aldose 1-epimerase: Cbs_3518, Cbs_4465.
* beta-D-Glucose <=> beta-D-Glucose 6-phosphate. ATP + beta-D-Glucose <=> ADP + beta-D-Glucose 6-phosphate (R01600, EC 2.7.1.2). Catalysed by glucokinase: Cbs_3517, Cbs_3810, Cbs_4567, Cbs_4895.
* alpha-D-Glucose <=> alpha-D-Glucose 6-phosphate. ATP + alpha-D-Glucose <=> ADP + alpha-D-Glucose 6-phosphate (R01786, EC 2.7.1.2). Catalysed by glucokinase: Cbs_3517, Cbs_3810, Cbs_4567, Cbs_4895.
* D-Glucose 1-phosphate <=> alpha-D-Glucose 6-phosphate (R00959, EC 5.4.2.2). Catalysed by phosphoglucomutase: Cbs_0983.
* Butanal <=> Butanoyl-CoA. Butanal + CoA + NAD+ <=> Butanoyl-CoA + NADH + H+ (R01172, EC 1.2.1.10). Catalysed by acetaldehyde dehydrogenase / alcohol dehydrogenase: Cbs_0305.
* Butanoyl-CoA <=> Crotonoyl-CoA. Butanoyl-CoA + NAD+ <=> Crotonoyl-CoA + NADH + H+ (R01171, EC 1.3.1.44). Catalysed by enoyl-[acyl-carrier protein] reductase / trans-2-enoyl-CoA reductase (NAD+): Cbs_2086.
* Butanoyl-CoA <=> Crotonoyl-CoA. Butanoyl-CoA + FAD <=> FADH2 + Crotonoyl-CoA (R01175, EC 1.3.8.1). Catalysed by butyryl-CoA dehydrogenase: Cbs_0322, Cbs_2035, Cbs_4542.
* myo-Inositol <=> 2,4,6/3,5-Pentahydroxycyclohexanone. myo-Inositol + NAD+ <=> 2,4,6/3,5-Pentahydroxycyclohexanone + NADH + H+ (R01183, EC 1.1.1.18). Catalysed by myo-inositol 2-dehydrogenase / D-chiro-inositol 1-dehydrogenase: Cbs_4547.
* 2,4,6/3,5-Pentahydroxycyclohexanone <=> 3D-3,5/4-Trihydroxycyclohexane-1,2-dione. 2,4,6/3,5-Pentahydroxycyclohexanone <=> 3D-3,5/4-Trihydroxycyclohexane-1,2-dione + H2O (R02782, EC 4.2.1.44). Catalysed by inosose dehydratase: Cbs_4546.
* 3D-3,5/4-Trihydroxycyclohexane-1,2-dione <=> 5-Deoxy-D-glucuronate. 3D-3,5/4-Trihydroxycyclohexane-1,2-dione + H2O <=> 5-Deoxy-D-glucuronate (R08603, EC 3.7.1.22). Catalysed by 3D-(3,5/4)-trihydroxycyclohexane-1,2-dione acylhydrolase (decyclizing): Cbs_4548.
* 5-Deoxy-D-glucuronate <=> 2-Deoxy-5-keto-D-gluconic acid (R08503, EC 5.3.1.30). Catalysed by 5-deoxy-glucuronate isomerase: Cbs_4549.
* 2-Deoxy-5-keto-D-gluconic acid <=> 2-Deoxy-5-keto-D-gluconic acid 6-phosphate. 2-Deoxy-5-keto-D-gluconic acid + ATP <=> 2-Deoxy-5-keto-D-gluconic acid 6-phosphate + ADP (R05661, EC 2.7.1.92). Catalysed by 5-dehydro-2-deoxygluconokinase: Cbs_4550.
* Benzoyl phosphate <=> Benzoate. Benzoyl phosphate + H2O <=> Benzoate + Orthophosphate (R01421, EC 3.6.1.7). Catalysed by acylphosphatase: Cbs_4233.
* D-Glucuronate <=> D-Fructuronate (R01482, EC 5.3.1.12). Catalysed by glucuronate isomerase: Cbs_1832, Cbs_4082, Cbs_4657.
* L-Homoserine <=> O-Phospho-L-homoserine. ATP + L-Homoserine <=> ADP + O-Phospho-L-homoserine (R01771, EC 2.7.1.39). Catalysed by homoserine kinase: Cbs_1294.
* O-Phospho-L-homoserine <=> L-Threonine. O-Phospho-L-homoserine + H2O <=> L-Threonine + Orthophosphate (R01466, EC 4.2.3.1). Catalysed by threonine synthase: Cbs_1293.
* L-Threonine <=> Glycine. L-Threonine <=> Glycine + Acetaldehyde (R00751, EC 4.1.2.48). Catalysed by threonine aldolase: Cbs_4155.
* L-Homoserine <=> L-Aspartate 4-semialdehyde. L-Homoserine + NAD+ <=> L-Aspartate 4-semialdehyde + NADH + H+ (R01773, EC 1.1.1.3). Catalysed by homoserine dehydrogenase: Cbs_1551.
* L-Homoserine <=> L-Aspartate 4-semialdehyde. L-Homoserine + NADP+ <=> L-Aspartate 4-semialdehyde + NADPH + H+ (R01775, EC 1.1.1.3). Catalysed by homoserine dehydrogenase: Cbs_1551.
* L-Homoserine <=> O-Succinyl-L-homoserine. Succinyl-CoA + L-Homoserine <=> CoA + O-Succinyl-L-homoserine (R01777, EC 2.3.1.46). Catalysed by homoserine O-succinyltransferase/O-acetyltransferase: Cbs_1279.
* L-Rhamnose <=> L-Rhamnulose (R02437, EC 5.3.1.14). Catalysed by L-rhamnose isomerase: Cbs_0446.
* L-Rhamnulose <=> L-Rhamnulose 1-phosphate. ATP + L-Rhamnulose <=> ADP + L-Rhamnulose 1-phosphate (R03014, EC 2.7.1.5). Catalysed by rhamnulokinase: Cbs_0445.
* L-Rhamnulose 1-phosphate <=> (S)-Lactaldehyde + Glycerone phosphate. L-Rhamnulose 1-phosphate <=> Glycerone phosphate + (S)-Lactaldehyde (R02263, EC 4.1.2.19). Catalysed by rhamnulose-1-phosphate aldolase: Cbs_0454.
* (S)-Lactate <=> Pyruvate. (S)-Lactate + NAD+ <=> Pyruvate + NADH + H+ (R00703, EC 1.1.1.27). Catalysed by L-lactate dehydrogenase: Cbs_1014, Cbs_2789, Cbs_4072, Cbs_4903.
* D-Mannonate <=> D-Fructuronate. D-Mannonate + NAD+ <=> D-Fructuronate + NADH + H+ (R02454, EC 1.1.1.57). Catalysed by fructuronate reductase: Cbs_4083, Cbs_4658.
* LL-2,6-Diaminoheptanedioate <=> meso-2,6-Diaminoheptanedioate (R02735, EC 5.1.1.7). Catalysed by diaminopimelate epimerase: dapF (Cbs_1600).
* meso-2,6-Diaminoheptanedioate <=> L-Lysine. meso-2,6-Diaminoheptanedioate <=> L-Lysine + CO2 (R00451, EC 4.1.1.20). Catalysed by diaminopimelate decarboxylase: Cbs_4787.
* D-Fructose <=> D-Fructose 1-phosphate. Protein N(pi)-phospho-L-histidine + D-Fructose <=> Protein histidine + D-Fructose 1-phosphate (R03232, EC 2.7.1.202). Catalysed by fructose PTS system EIIBC or EIIC component: Cbs_1844.
* 2-Carboxy-2,5-dihydro-5-oxofuran-2-acetate <=> 2-Oxo-2,3-dihydrofuran-5-acetate. 2-Carboxy-2,5-dihydro-5-oxofuran-2-acetate <=> 2-Oxo-2,3-dihydrofuran-5-acetate + CO2 (R03470, EC 4.1.1.44). Catalysed by 4-carboxymuconolactone decarboxylase: Cbs_2372, Cbs_2729.
* Butanal <=> 1-Butanol. Butanal + NADH + H+ <=> 1-Butanol + NAD+ (R03544, EC 1.1.1.-). Catalysed by butanol dehydrogenase: Cbs_2421.
* Butanal <=> 1-Butanol. Butanal + NADPH + H+ <=> 1-Butanol + NADP+ (R03545, EC 1.1.1.-). Catalysed by butanol dehydrogenase: Cbs_2421.
* D-Allose 6-phosphate <=> D-Allulose 6-phosphate (R09030, EC 5.3.1.6). Catalysed by ribose 5-phosphate isomerase B: Cbs_0227, Cbs_0407, Cbs_0548.
* 2-Aminoethylphosphonate <=> Phosphonoacetaldehyde. 2-Aminoethylphosphonate + Pyruvate <=> Phosphonoacetaldehyde + L-Alanine (R04152, EC 2.6.1.37). Catalysed by 2-aminoethylphosphonate-pyruvate transaminase: Cbs_4336.
* O-Phospho-L-serine <=> 3-Phosphonooxypyruvate. O-Phospho-L-serine + 2-Oxoglutarate <=> 3-Phosphonooxypyruvate + L-Glutamate (R04173, EC 2.6.1.52). Catalysed by phosphoserine aminotransferase: Cbs_0075.
* 2,3,4,5-Tetrahydrodipicolinate <=> (2S,4S)-4-Hydroxy-2,3,4,5-tetrahydrodipicolinate. 2,3,4,5-Tetrahydrodipicolinate + NAD+ + H2O <=> (2S,4S)-4-Hydroxy-2,3,4,5-tetrahydrodipicolinate + NADH + H+ (R04198, EC 1.17.1.8). Catalysed by 4-hydroxy-tetrahydrodipicolinate reductase: Cbs_1795, Cbs_2934.
* 2,3,4,5-Tetrahydrodipicolinate <=> (2S,4S)-4-Hydroxy-2,3,4,5-tetrahydrodipicolinate. 2,3,4,5-Tetrahydrodipicolinate + NADP+ + H2O <=> (2S,4S)-4-Hydroxy-2,3,4,5-tetrahydrodipicolinate + NADPH + H+ (R04199, EC 1.17.1.8). Catalysed by 4-hydroxy-tetrahydrodipicolinate reductase: Cbs_1795, Cbs_2934.
* 2,3,4,5-Tetrahydrodipicolinate <=> N-Succinyl-2-L-amino-6-oxoheptanedioate. Succinyl-CoA + 2,3,4,5-Tetrahydrodipicolinate + H2O <=> CoA + N-Succinyl-2-L-amino-6-oxoheptanedioate (R04365, EC 2.3.1.117). Catalysed by 2,3,4,5-tetrahydropyridine-2,6-dicarboxylate N-succinyltransferase: Cbs_1791.
* N-Succinyl-LL-2,6-diaminoheptanedioate <=> N-Succinyl-2-L-amino-6-oxoheptanedioate. N-Succinyl-LL-2,6-diaminoheptanedioate + 2-Oxoglutarate <=> N-Succinyl-2-L-amino-6-oxoheptanedioate + L-Glutamate (R04475, EC 2.6.1.17). Catalysed by acetylornithine/N-succinyldiaminopimelate aminotransferase: Cbs_4520.
* Chloroacetaldehyde <=> Chloroacetic acid. Chloroacetaldehyde + NAD+ + H2O <=> Chloroacetic acid + NADH + H+ (R05286, EC 1.2.1.3). Catalysed by aldehyde dehydrogenase (NAD+): Cbs_0727, Cbs_0729, Cbs_1953.
* Chloroacetic acid <=> Glycolate. Chloroacetic acid + H2O <=> Glycolate + Hydrochloric acid (R05287, EC 3.8.1.2). Catalysed by 2-haloacid dehalogenase: Cbs_3260, Cbs_3361.
* trans-3-Chloro-2-propene-1-ol <=> trans-3-Chloroallyl aldehyde. trans-3-Chloro-2-propene-1-ol + NAD+ <=> trans-3-Chloroallyl aldehyde + NADH + H+ (R05233, EC 1.1.1.1). Catalysed by acetaldehyde dehydrogenase / alcohol dehydrogenase: Cbs_0305.
* trans-3-Chloroallyl aldehyde <=> trans-3-Chloroacrylic acid. trans-3-Chloroallyl aldehyde + H2O <=> trans-3-Chloroacrylic acid + 2 H+ (R05237, EC 1.2.1.3). Catalysed by aldehyde dehydrogenase (NAD+): Cbs_0727, Cbs_0729, Cbs_1953.
* cis-3-Chloro-2-propene-1-ol <=> cis-3-Chloroallyl aldehyde. cis-3-Chloro-2-propene-1-ol + NAD+ <=> cis-3-Chloroallyl aldehyde + NADH + H+ (R05234, EC 1.1.1.1). Catalysed by acetaldehyde dehydrogenase / alcohol dehydrogenase: Cbs_0305.
* cis-3-Chloroallyl aldehyde <=> cis-3-Chloroacrylic acid. cis-3-Chloroallyl aldehyde + H2O <=> cis-3-Chloroacrylic acid + 2 H+ (R05238, EC 1.2.1.3). Catalysed by aldehyde dehydrogenase (NAD+): Cbs_0727, Cbs_0729, Cbs_1953.
* Phenylpropanoate <=> trans-Cinnamate. Phenylpropanoate + NAD+ <=> trans-Cinnamate + NADH + H+ (R02252, EC 1.3.1.31). Catalysed by 2-enoate reductase: Cbs_1927, Cbs_2731.
* D-Mannonate <=> 2-Dehydro-3-deoxy-D-gluconate. D-Mannonate <=> 2-Dehydro-3-deoxy-D-gluconate + H2O (R05606, EC 4.2.1.8). Catalysed by mannonate dehydratase: Cbs_2200, Cbs_4084, Cbs_4659; mannonate dehydratase: Cbs_4837.
* 1-Hydroxymethylnaphthalene <=> 1-Naphthaldehyde. 1-Hydroxymethylnaphthalene + NAD+ <=> 1-Naphthaldehyde + NADH + H+ (R06917, EC 1.1.1.1). Catalysed by acetaldehyde dehydrogenase / alcohol dehydrogenase: Cbs_0305.
* (2-Naphthyl)methanol <=> 2-Naphthaldehyde. (2-Naphthyl)methanol + NAD+ <=> 2-Naphthaldehyde + NADH + H+ (R06927, EC 1.1.1.1). Catalysed by acetaldehyde dehydrogenase / alcohol dehydrogenase: Cbs_0305.
* 3-Hydroxy-5-oxohexanoate <=> 3-Hydroxy-5-oxohexanoyl-CoA. 3-Hydroxy-5-oxohexanoate + Acetyl-CoA <=> 3-Hydroxy-5-oxohexanoyl-CoA + Acetate (R07832, EC 2.8.3.8). Catalysed by acetate CoA/acetoacetate CoA-transferase alpha subunit: Cbs_2654, Cbs_3833; acetate CoA/acetoacetate CoA-transferase beta subunit: Cbs_2653, Cbs_3834.
* 2,4-Diamino-6-nitrotoluene <=> 2,4-Diamino-6-hydroxylaminotoluene (R08034, EC 1.12.99.6, 1.2.7.4). Catalysed by anaerobic carbon-monoxide dehydrogenase catalytic subunit: Cbs_3020, Cbs_5054; hydrogenase large subunit: Cbs_3012; hydrogenase small subunit: Cbs_3013.
* 1D-chiro-Inositol <=> 1-Keto-D-chiro-inositol. 1D-chiro-Inositol + NAD+ <=> 1-Keto-D-chiro-inositol + NADH + H+ (R09951, EC 1.1.1.369). Catalysed by myo-inositol 2-dehydrogenase / D-chiro-inositol 1-dehydrogenase: Cbs_4547.
* scyllo-Inositol <=> 2,4,6/3,5-Pentahydroxycyclohexanone. scyllo-Inositol + NADP+ <=> 2,4,6/3,5-Pentahydroxycyclohexanone + NADPH + H+ (R09954, EC 1.1.1.-). Catalysed by scyllo-inositol 2-dehydrogenase (NADP+): Cbs_3259.
* 2-Amino-2-deoxy-D-gluconate <=> D-Glucosaminate-6-phosphate. 2-Amino-2-deoxy-D-gluconate + Protein N(pi)-phospho-L-histidine <=> D-Glucosaminate-6-phosphate + Protein histidine (R10407, EC 2.7.1.203). Catalysed by D-glucosaminate PTS system EIIC component: Cbs_2195; D-glucosaminate PTS system EIID component: Cbs_2196.

Other genes on the map:
* Cbs_0447: 5-keto-4-deoxyuronate isomerase [K01815; EC 5.3.1.17]
* Cbs_2458: 5-keto-4-deoxyuronate isomerase [K01815; EC 5.3.1.17]
* Cbs_3368: cupin 2 domain-containing protein [K26933; EC 4.2.99.25]

This pathway is Microbial metabolism in diverse environments - Clostridium beijerinckii ATCC 35702.
KEGG pathway cbz01120

Modules complete in this genome:
* Formaldehyde assimilation, ribulose monophosphate pathway (M00345)
* Pentose phosphate pathway, non-oxidative phase, fructose-6P => ribose-5P (M00007)
* Galacturonate degradation, bacteria, galacturonate => pyruvate + glyceraldehyde-3P (M00631)
* Phosphate acetyltransferase-acetate kinase pathway, acetyl-CoA => acetate (M00579)
* Pentose phosphate pathway, archaea, fructose-6P => ribose-5P (M00580)
* Nitrogen fixation, nitrogen => ammonia (M00175)
